# Galactose metabolism - Pseudoalteromonas sp. MM1
KEGG pathway psmm00052
Organism: Pseudoalteromonas sp. MM1 (Prokaryotes > Bacteria > other Gammaproteobacteria > Pseudoalteromonas)
Projected from a reference pathway through KEGG orthologs, so not all of it need apply to this organism.
Class: Metabolism > Carbohydrate metabolism

[Galactose degradation, Leloir pathway, galactose => alpha-D-glucose-1P (module M00632, complete in this genome)]
1) D-Galactose <=> alpha-D-Galactose (R10619, EC 5.1.3.3). Catalysed by aldose 1-epimerase: PspMM1_02080.
2) alpha-D-Galactose => alpha-D-Galactose 1-phosphate. ATP + alpha-D-Galactose <=> ADP + alpha-D-Galactose 1-phosphate (R01092, EC 2.7.1.6). Catalysed by galactokinase: galK_1 (PspMM1_02210), galK_2 (PspMM1_18150).
3) alpha-D-Galactose 1-phosphate + UDP-glucose <=> UDP-alpha-D-galactose + D-Glucose 1-phosphate. UDP-glucose + alpha-D-Galactose 1-phosphate <=> D-Glucose 1-phosphate + UDP-alpha-D-galactose (R00955, EC 2.7.7.12). Catalysed by UDPglucose--hexose-1-phosphate uridylyltransferase: PspMM1_02220, PspMM1_18160.
4) UDP-alpha-D-galactose <=> UDP-glucose. UDP-glucose <=> UDP-alpha-D-galactose (R00291, EC 5.1.3.2). Catalysed by UDP-glucose 4-epimerase: PspMM1_02230, galE-1 (PspMM1_04840), galE (PspMM1_18140).

[Further reactions]
2-Dehydro-3-deoxy-D-galactonate => 2-Dehydro-3-deoxy-6-phospho-D-galactonate. ATP + 2-Dehydro-3-deoxy-D-galactonate <=> ADP + 2-Dehydro-3-deoxy-6-phospho-D-galactonate (R03387, EC 2.7.1.58). Catalysed by 2-dehydro-3-deoxygalactonokinase: PspMM1_02160, dgoK (PspMM1_18330).
Lactose => alpha-D-Glucose + D-Galactose. Lactose + H2O <=> alpha-D-Glucose + D-Galactose (R01678, EC 3.2.1.23). Catalysed by beta-galactosidase: lacZ (PspMM1_25860).
alpha-D-Glucose <=> alpha-D-Glucose 6-phosphate. ATP + alpha-D-Glucose <=> ADP + alpha-D-Glucose 6-phosphate (R01786, EC 2.7.1.2). Catalysed by glucokinase: PspMM1_14440.
Galactan => D-Galactose. Galactan + H2O <=> D-Galactose + Galactan (R01105, EC 3.2.1.23). Catalysed by beta-galactosidase: lacZ.
alpha-D-Galactosyl-(1->3)-1D-myo-inositol <=> D-Galactose + myo-Inositol. alpha-D-Galactosyl-(1->3)-1D-myo-inositol + H2O <=> myo-Inositol + D-Galactose (R01194, EC 3.2.1.22). Catalysed by alpha-galactosidase: PspMM1_02130.
Raffinose => Sucrose. Raffinose + H2O <=> D-Galactose + Sucrose (R01103, EC 3.2.1.22). Catalysed by alpha-galactosidase: PspMM1_02130.
Sucrose => D-Glucose + D-Fructose. Sucrose + H2O <=> D-Fructose + D-Glucose (R00801, EC 3.2.1.20). Catalysed by alpha-glucosidase: algA (PspMM1_14360), susB (PspMM1_30310).
Melibiose => D-Galactose + D-Glucose. Melibiose + H2O <=> D-Galactose + D-Glucose (R01101, EC 3.2.1.22). Catalysed by alpha-galactosidase: PspMM1_02130.
Stachyose => D-Galactose + Raffinose. Stachyose + H2O <=> Raffinose + D-Galactose (R03634, EC 3.2.1.22). Catalysed by alpha-galactosidase: PspMM1_02130.
D-Gal alpha 1->6D-Gal alpha 1->6D-Glucose => Melibiose + D-Galactose. D-Gal alpha 1->6D-Gal alpha 1->6D-Glucose + H2O <=> D-Galactose + Melibiose (R05549, EC 3.2.1.22). Catalysed by alpha-galactosidase: PspMM1_02130.
D-Glucose 1-phosphate <=> UDP-glucose. UTP + D-Glucose 1-phosphate <=> Diphosphate + UDP-glucose (R00289, EC 2.7.7.9). Catalysed by UTP--glucose-1-phosphate uridylyltransferase: galU_1 (PspMM1_04790), galU_2 (PspMM1_13520), galU_3 (PspMM1_23920).
D-Glucose 1-phosphate <=> alpha-D-Glucose 6-phosphate (R00959, EC 5.4.2.2). Catalysed by phosphoglucomutase: pgm (PspMM1_16890).
3-beta-D-Galactosyl-sn-glycerol <=> Glycerol + D-Galactose. 3-beta-D-Galactosyl-sn-glycerol + H2O <=> D-Galactose + Glycerol (R01104, EC 3.2.1.22). Catalysed by alpha-galactosidase: PspMM1_02130.
Epimelibiose <=> D-Mannose + D-Galactose. Epimelibiose + H2O <=> D-Mannose + D-Galactose (R01329, EC 3.2.1.22). Catalysed by alpha-galactosidase: PspMM1_02130.
Melibiitol <=> D-Sorbitol + D-Galactose. Melibiitol + H2O <=> D-Sorbitol + D-Galactose (R02926, EC 3.2.1.22). Catalysed by alpha-galactosidase: PspMM1_02130.

[Modules complete in this genome]
Galactose degradation, Leloir pathway, galactose => alpha-D-glucose-1P (M00632)
UDP-Gal biosynthesis, Gal => UDP-Gal (M00554)
